Phenylalanine, tyrosine and tryptophan biosynthesis in Yarrowia lipolytica
Subsystem of Genome-scale model of Yarrowia lipolytica W29 (yhong075-sketch/iyali26_gem), a genome-scale metabolic model of Yarrowia lipolytica. It holds 26 reactions and 20 genes.

1. 2-deoxy-D-arabino-heptulosonate 7-phosphate synthetase (R17), EC 2.5.1.54
   H2O + D-erythrose 4-phosphate + phosphoenolpyruvate => 7-phospho-2-dehydro-3-deoxy-D-arabino-heptonic acid + phosphate + 3 H+_p+1  (mitochondria)
   Genes: YALI1_B26153g or YALI1_C09308g Closed in the default model.

2. 3-deoxy-D-arabino-heptulosonate 7-phosphate synthetase (R38), EC 2.5.1.54
   H2O + D-erythrose 4-phosphate + phosphoenolpyruvate => phosphate + 7-phospho-2-dehydro-3-deoxy-D-arabino-heptonic acid + 3 H+_p+1  (cytoplasm)
   Genes: YALI1_B26153g or YALI1_B29243g or YALI1_C09308g

3. 3-dehydroquinate synthase (R36), EC 4.2.3.4
   7-phospho-2-dehydro-3-deoxy-D-arabino-heptonic acid + 3 H+_p+1 => phosphate + 3-dehydroquinate  (cytoplasm)
   Genes: COBRAProtein41

4. 3-dehydroquinate dehydratase (R35), EC 4.2.1.10, 1.1.1.25, 2.5.1.19, 2.7.1.71, 4.2.3.4
   3-dehydroquinate => H2O + 3-dehydroshikimate  (cytoplasm)
   Genes: COBRAProtein41

5. shikimate dehydrogenase (R724), EC 1.1.1.25
   H+_p+1 + NADPH + 3-dehydroshikimate => NADP(+)_C21H28N7O17P3 + shikimate  (cytoplasm)
   Genes: COBRAProtein41

6. prephenate dehydrogenase (NADP) (R671), EC 1.3.1.13, 1.3.1.78
   NADP(+)_C21H28N7O17P3 + prephenate => NADPH + CO2 + 3-(4-hydroxyphenyl)pyruvate + H+_p+1  (cytoplasm)
   Genes: YALI1_F23441g or YALI1_E11370g

7. anthranilate phosphoribosyltransferase (R147), EC 2.4.2.18
   PRPP + anthranilate + 2 H+_p+1 => diphosphate + N-(5-phospho-beta-D-ribosyl)anthranilate  (cytoplasm)
   Genes: YALI1_D35787g

8. phosphoribosylanthranilate isomerase (R655), EC 5.3.1.24
   N-(5-phospho-beta-D-ribosyl)anthranilate + 3 H+_p+1 => 1-(2-carboxyphenylamino)-1-deoxy-D-ribulose 5-phosphate  (cytoplasm)
   Genes: YALI1_B10130g

9. indole-3-glycerol-phosphate synthase (R418), EC 4.1.1.48, 4.1.3.27
   1-(2-carboxyphenylamino)-1-deoxy-D-ribulose 5-phosphate => 2 H+_p+1 + H2O + CO2 + 1-C-(indol-3-yl)glycerol 3-phosphate  (cytoplasm)
   Genes: YALI1_D13963g

10. chorismate synthase (R215), EC 4.2.3.5
   5-O-(1-carboxyvinyl)-3-phosphoshikimic acid + 4 H+_p+1 => phosphate + chorismate  (cytoplasm)
   Genes: YALI1_D22237g

11. anthranilate synthase (R148), EC 4.1.3.27, 4.1.1.48
   chorismate + L-glutamine => pyruvate + L-glutamate + anthranilate  (cytoplasm)
   Genes: YALI1_E17754g and YALI1_D13963g

12. phenylalanine transaminase (R1379), EC 2.6.1.1, 2.6.1.5, 2.6.1.57, 2.6.1.9
   pyruvate + L-phenylalanine <=> L-alanine + keto-phenylpyruvate + H+_p+1  (cytoplasm)
   Genes: YALI1_C06681g

13. phenylalanine transaminase (R624), EC 2.6.1.5, 2.6.1.57
   2-oxoglutarate + L-phenylalanine <=> L-glutamate + keto-phenylpyruvate + H+_p+1  (cytoplasm)
   Genes: YALI1_E24922g

14. fumarylacetoacetase (R1960), EC 3.7.1.2
   H2O + 4-fumaryl-acetoacetate + H+_p+1 => fumarate + acetoacetate  (cytoplasm)
   Genes: COBRAProtein978

15. tyrosine transaminase (R773), EC 2.6.1.5, 2.6.1.57
   L-glutamate + 3-(4-hydroxyphenyl)pyruvate <=> 2-oxoglutarate + L-tyrosine  (cytoplasm)
   Genes: YALI1_E24922g

16. tyrosine transaminase (R1381), EC 2.6.1.12, 2.6.1.58
   L-alanine + 3-(4-hydroxyphenyl)pyruvate <=> pyruvate + L-tyrosine  (cytoplasm)
   Genes: YALI1_C06681g

17. tryptophan transaminase (R1380), EC 2.6.1.27
   L-tryptophan + keto-phenylpyruvate => L-phenylalanine + indole-3-pyruvate  (cytoplasm)
   Genes: YALI1_C06681g

18. chorismate mutase (R214), EC 5.4.99.5
   chorismate => prephenate  (cytoplasm)
   Genes: YALI1_E20751g

19. prephenate dehydratase (R670), EC 4.2.1.51
   prephenate => H+_p+1 + H2O + CO2 + keto-phenylpyruvate  (cytoplasm)
   Genes: YALI1_B22549g

20. tryptophan synthase (indoleglycerol phosphate) (R769), EC 4.2.1.20
   L-serine + 1-C-(indol-3-yl)glycerol 3-phosphate => H2O + glyceraldehyde 3-phosphate + L-tryptophan  (cytoplasm)
   Genes: YALI1_F32232g

21. 4-hydroxyphenylpyruvate dioxygenase (R1957), EC 1.13.11.27
   oxygen + 3-(4-hydroxyphenyl)pyruvate => CO2 + homogentisate + H+_p+1  (cytoplasm)
   Genes: COBRAProtein977

22. homogentisate 1,2-dioxygenase (R1958), EC 1.13.11.5
   oxygen + homogentisate => H+_p+1 + 4-maleyl-acetoacetate  (cytoplasm)

23. maleylacetoacetate isomerase (R1959), EC 5.2.1.2
   4-maleyl-acetoacetate <=> 4-fumaryl-acetoacetate  (cytoplasm)

24. shikimate kinase (R725), EC 2.7.1.71
   ATP + shikimate => 3 H+_p+1 + 3-phosphoshikimic acid + ADP  (cytoplasm)
   Genes: COBRAProtein41

25. 3-phosphoshikimate 1-carboxyvinyltransferase (R47), EC 2.5.1.19
   phosphoenolpyruvate + 3-phosphoshikimic acid => phosphate + 5-O-(1-carboxyvinyl)-3-phosphoshikimic acid + H+_p+1  (cytoplasm)
   Genes: COBRAProtein41

26. tyrosine transaminase (R774), EC 2.6.1.5, 2.6.1.1
   L-glutamate + 3-(4-hydroxyphenyl)pyruvate => 2-oxoglutarate + L-tyrosine  (peroxisome)
   Genes: YALI1_B03198g or YALI1_F36966g

Genes: YALI1_B26153g, YALI1_C09308g, COBRAProtein41, YALI1_B29243g, YALI1_D35787g, YALI1_E17754g, YALI1_D13963g, YALI1_E20751g, YALI1_D22237g, YALI1_E24922g, YALI1_B10130g, YALI1_B22549g, YALI1_F23441g, YALI1_E11370g, YALI1_F32232g, YALI1_B03198g, YALI1_F36966g, YALI1_C06681g, COBRAProtein977, COBRAProtein978